A KEGG organism pathway
Organism: Pseudoalteromonas sp. A25 (Prokaryotes > Bacteria > other Gammaproteobacteria > Pseudoalteromonas)
Projected from a reference pathway through KEGG orthologs, so not all of it need apply to this organism.

Reactions
  3-Oxo-OPC8-CoA => OPC6-CoA. OPC6-CoA + Acetyl-CoA <=> CoA + 3-Oxo-OPC8-CoA (R07891, EC 2.3.1.16). Catalysed by acetyl-CoA acyltransferase: fadA (PA25_00090), fadI (PA25_21110).
  3-Oxo-OPC6-CoA => OPC4-CoA. OPC4-CoA + Acetyl-CoA <=> CoA + 3-Oxo-OPC6-CoA (R07895, EC 2.3.1.16). Catalysed by acetyl-CoA acyltransferase: fadA, fadI.
  3-Oxo-OPC4-CoA => (+)-7-Isojasmonic acid CoA. (+)-7-Isojasmonic acid CoA + Acetyl-CoA <=> CoA + 3-Oxo-OPC4-CoA (R07899, EC 2.3.1.16). Catalysed by acetyl-CoA acyltransferase: fadA, fadI.
  Phosphatidylcholine => (9Z,12Z,15Z)-Octadecatrienoic acid. Phosphatidylcholine + H2O <=> 1-Acyl-sn-glycero-3-phosphocholine + (9Z,12Z,15Z)-Octadecatrienoic acid (R07859, EC 3.1.1.4). Catalysed by phospholipase A1/A2: PA25_30880.
  Phosphatidylcholine => (9Z,12Z,15Z)-Octadecatrienoic acid. Phosphatidylcholine + H2O <=> 2-Acyl-sn-glycero-3-phosphocholine + (9Z,12Z,15Z)-Octadecatrienoic acid (R07860, EC 3.1.1.32). Catalysed by phospholipase A1/A2: PA25_30880.

Name of this pathway: alpha-Linolenic acid metabolism - Pseudoalteromonas sp. A25
KEGG pathway psaz00592
Class: Metabolism > Lipid metabolism
